Biotin metabolism in Rhodotorula toruloides NP11
Subsystem of Rhodosporidium toruloides-GEM_v1.3.0 (ranaabarghout/kinGEMs), a genome-scale metabolic model of Rhodotorula toruloides NP11. It holds 4 reactions and 4 genes.
The model file names no subsystems; reactions are grouped by the subsystem or pathway that their identifiers have in BiGG, VMH, KEGG or MetaCyc, so a group may be only a fragment of its pathway.

- acetyl-CoA + ATP + bicarbonate → ADP + H+ + malonyl-CoA + phosphate in the cytoplasm. acetyl-CoA carboxylase, reaction (EC 6.3.4.14), encoded by RHTO_02161 and RHTO_02004. Identified from homology to Yarrowia lipolytica
- 8-amino-7-oxononanoate + S-adenosyl-L-methionine → 7,8-diaminononanoate + S-adenosyl-4-methylthio-2-oxobutanoate in the cytoplasm. adenosylmethionine-8-amino-7-oxononanoate transaminase (EC 2.6.1.62), encoded by RHTO_02358. Identified from homology, manual curation
- dethiobiotin + polysulphur → biotin + 2 H+ in the cytoplasm. biotin synthase (EC 2.8.1.6), encoded by RHTO_00205. Included by getModelFromHomology
- ATP + biotin + H+ → biotinyl-5'-AMP + diphosphate in the cytoplasm. biotin-[acetyl-CoA-carboxylase] ligase (EC 6.3.4.-, 6.3.4.10, 6.3.4.11, 6.3.4.15, 6.3.4.9), encoded by RHTO_02161. Included by getModelFromHomology